BO (cumbof/muODE): TRPSYN-PWY2
Organism: an organism or community that the file does not name
8 reactions and 7 genes.

reaction | equation | compartment | EC | gene rule | PMID
chorismate pyruvate-lyase (amino-accepting; anthranilate-forming) | NH3 + Chorismate → Pyruvate + H+ + H2O + Anthranilate | cytosol | 4.1.3.27 | CP012938_1_1197 | -
N-(5-Phospho-D-ribosyl)anthranilate:pyrophosphate phosphoribosyl-transferase | PRPP + Anthranilate → H+ + PPi + N-5-phosphoribosyl-anthranilate | cytosol | 2.4.2.18 | CP012938_1_1199 | -
N-(5-Phospho-beta-D-ribosyl)anthranilate ketol-isomerase | N-5-phosphoribosyl-anthranilate ⇌ 1-(2-carboxyphenylamino)-1-deoxyribulose 5-phosphate | cytosol | 5.3.1.24 | CP012938_1_1201 | -
1-(2-Carboxyphenylamino)-1-deoxy-D-ribulose-5-phosphate carboxy-lyase(cyclizing) | H+ + 1-(2-carboxyphenylamino)-1-deoxyribulose 5-phosphate → CO2 + H2O + Indoleglycerol phosphate | cytosol | 4.1.1.48 | CP012938_1_1200 | -
(1S,2R)-1-C-(indol-3-yl)glycerol 3-phosphate D-glyceraldehyde-3-phosphate-lyase | Indoleglycerol phosphate ⇌ indol + Glyceraldehyde3-phosphate | cytosol | 4.2.1.20 | (CP012938_1_1196 or CP012938_1_4790) and CP012938_1_1202 | -
L-serine hydro-lyase (adding indole; L-tryptophan-forming) | L-Serine + indol → H2O + L-Tryptophan | cytosol | 4.2.1.20 | (CP012938_1_1196 or CP012938_1_4790) and CP012938_1_1202 | -
L-serine hydro-lyase [adding 1-C-(indol-3-yl)glycerol 3-phosphate; L-tryptophan and glyceraldehyde-3-phosphate-forming] | L-Serine + Indoleglycerol phosphate → H2O + L-Tryptophan + Glyceraldehyde3-phosphate | cytosol | 4.2.1.20 | (CP012938_1_1196 or CP012938_1_4790) and CP012938_1_1202 | -
Chorismate pyruvate-lyase (amino-accepting) | L-Glutamine + Chorismate → Pyruvate + H+ + L-Glutamate + Anthranilate | cytosol | 4.1.3.27 | CP012938_1_1197 | -